NAD salvage pathway II (PNC IV cycle) in an organism or community that the file does not name
Subsystem of BY (cumbof/muODE), a genome-scale metabolic model of an organism or community that the file does not name. It holds 6 reactions and 5 genes.

1. NAD+ phosphohydrolase, EC 3.6.1.23, 3.6.1.9
   H2O + NAD -> 2 H+ + AMP + Nicotinamide ribonucleotide  (cytosol)
   Genes: CM170637_1_2633 or CM170637_1_4714 or CM170637_1_661

2. ATP:nicotinamide-nucleotide adenylyltransferase, EC 2.7.7.18
   ATP + Nicotinamide ribonucleotide <-> PPi + NAD  (cytosol)
   Genes: CM170637_1_4832

3. deamido-NAD+:ammonia ligase (AMP-forming), EC 6.3.5.1
   ATP + NH3 + Deamido-NAD -> PPi + 2 H+ + NAD + AMP  (cytosol)
   Genes: CM170637_1_4357

4. Deamido-NAD+:L-glutamine amido-ligase (AMP-forming), EC 6.3.5.1
   H2O + ATP + L-Glutamine + Deamido-NAD -> PPi + 2 H+ + NAD + AMP + L-Glutamate  (cytosol)
   Genes: CM170637_1_4357

5. Deamino-NAD+ nucleotidohydrolase, EC 3.6.1.23, 3.6.1.9
   H2O + Deamido-NAD -> 2 H+ + AMP + Nicotinate ribonucleotide  (cytosol)
   Genes: CM170637_1_2633 or CM170637_1_4714 or CM170637_1_661

6. ATP:nicotinamide-nucleotide adenylyltransferase, EC 2.7.7.18
   ATP + Nicotinate ribonucleotide <-> PPi + Deamido-NAD  (cytosol)
   Genes: CM170637_1_4832

Genes: CM170637_1_2633, CM170637_1_4714, CM170637_1_661, CM170637_1_4832, CM170637_1_4357